Beta-alanine metabolism in Salmonella enterica subsp enterica serovar Kentucky str CVM29188
Subsystem of AGORA2 Salmonella enterica subsp enterica serovar Kentucky str CVM29188, a genome-scale metabolic model of Salmonella enterica subsp enterica serovar Kentucky str CVM29188, version 2.01. It holds 8 reactions and 17 genes.

reaction | equation | compartment | EC | gene rule | PMID
ABUTD: Aminobutyraldehyde Dehydrogenase | 4-Aminobutanal + Water + Nicotinamide adenine dinucleotide => 4-Aminobutanoate + 2 proton + Nicotinamide adenine dinucleotide - reduced | cytosol | 1.2.1.-, 1.2.1.19, 1.2.1.3 | (WP_000153505.1 or SEKA_RS19140 or WP_001075641.1 or WP_001097687.1 or WP_000183988.1) or SEKA_RS12135 or (SEKA_RS21105 or WP_001289141.1 or WP_000799940.1) | -
ABUTR: 4-Aminobutyraldehyde:nad[c]+ oxidoreductase | 4-Aminobutanal + Water + Nicotinamide adenine dinucleotide phosphate <=> 4-Aminobutanoate + 2 proton + Nicotinamide adenine dinucleotide phosphate - reduced | cytosol | 1.2.1.3 | WP_001075641.1 or WP_001097687.1 or WP_000153505.1 or SEKA_RS19140 or WP_000183988.1 | -
ASP1DC: Aspartate 1-Decarboxylase | L-aspartate + proton => beta-alanine + Carbon dioxide | cytosol | 4.1.1.11, 4.1.1.15 | 439842.1.4588.peg | -
BAMHH: beta-Alanyl-N(pai)-methyl-L-histidine hydrolase | Anserine + Water <=> 3-Methylhistidine + beta-alanine | cytosol | - | WP_000444529.1 | -
CEBALAOR: N-(D-1-carboxyethyl)-beta-alanine:NAD+ oxidoreductase(beta-alanine-forming) | beta-Alanopine + Water + Nicotinamide adenine dinucleotide <=> beta-alanine + proton + Nicotinamide adenine dinucleotide - reduced + Pyruvate | cytosol | - | SEKA_RS26395 or WP_000624379.1 | -
NABALAAH: N-Acetyl-beta-alanine amidohydrolase | Water + N-Acetyl-beta-alanine <=> Acetate + beta-alanine | cytosol | - | SEKA_RS08175 or WP_000271186.1 | -
BACOAAL: beta-Alanyl-CoA cmmonia-lyase | beta-Alanyl-CoA <=> proton + Ammonium + acryloyl-CoA(4-) | cytosol | - | SEKA_RS23820 or WP_001230064.1 | -
BAMPPALDOX: Beta-Aminopropion Aldehyde:NAD+ Oxidoreductase | beta-Aminopropion aldehyde + Water + Nicotinamide adenine dinucleotide => beta-alanine + 2 proton + Nicotinamide adenine dinucleotide - reduced | cytosol | - | WP_000183988.1 or SEKA_RS19140 or WP_000153505.1 or WP_001097687.1 or WP_001075641.1 | -